One subsystem of AGORA2 Enterococcus faecalis B4008, a genome-scale metabolic model of Enterococcus faecalis B4008, version 2.01: 16 reactions and 12 genes.

1. Cytosine Deaminase, EC 3.5.4.1
   cytosine + H2O + H+ -> Ammonium + uracil  (cytosol)
   Genes: SQ5_RS19945 or SQ5_RS08425 or SQ5_RS08420 or SQ5_RS20000

2. Pyrimidine-Nucleoside Phosphorylase (Uracil), EC 2.4.2.2, 2.4.2.3
   phosphate + Uridine <-> alpha-D-Ribose 1-phosphate + uracil  (cytosol)
   Genes: SQ5_RS04840

3. pyrimidine nucleoside phosphorylase cytosine, EC 2.4.2.2
   cytosine + alpha-D-Ribose 1-phosphate <-> Cytidine + phosphate  (cytosol)
   Genes: SQ5_RS04840

4. Cytidine Deaminase, EC 3.5.4.5
   Cytidine + H2O + H+ -> Ammonium + Uridine  (cytosol)
   Genes: SQ5_RS04850

5. DCMP Deaminase, EC 3.5.4.12
   dCMP + H2O + H+ <-> dUMP + Ammonium  (cytosol)
   Genes: SQ5_RS14820

6. 5-Nucleotidase (dUMP), EC 3.1.3.5, 3.1.3.89
   dUMP + H2O -> Deoxyuridine + phosphate  (cytosol)
   Genes: SQ5_RS04505

7. NAD dependent dihydoorotic acid dehydrogenase
   (S)-dihydroorotate + NAD+ -> H+ + NADH + Orotate  (cytosol)
   Genes: 1157399.3.1738_11.peg or 1157399.3.1739_10.peg

8. Dihydropyrimidinase (5, 6-Dihydrouracil), EC 3.5.2.2
   5,6-dihydrouracil + H2O -> N-carbamoyl-beta-alaninate + H+  (cytosol)
   Genes: SQ5_RS15280

9. Dihydropyrimidinase (Dihydrothymine), EC 3.5.2.2
   5,6-dihydrothymine + H2O -> 3-Ureidoisobutyrate + H+  (cytosol)
   Genes: SQ5_RS15280

10. DUTP Diphosphatase, EC 3.6.1.-, 3.6.1.23, 3.6.1.9
   dUTP + H2O -> dUMP + H+ + Diphosphate  (cytosol)
   Genes: SQ5_RS04400

11. 5-Methylcytosine aminohydrolase, EC 3.5.4.1
   5-Methylcytosine + H2O + H+ -> Ammonium + Thymine  (cytosol)
   Genes: SQ5_RS20000 or SQ5_RS08420 or SQ5_RS08425 or SQ5_RS19945

12. 5-Nucleotidase (UMP), EC 3.1.3.5
   H2O + UMP -> phosphate + Uridine  (cytosol)
   Genes: SQ5_RS04505

13. 5-Nucleotidase (dCMP), EC 3.1.3.5, 3.1.3.89
   dCMP + H2O -> Deoxycytidine + phosphate  (cytosol)
   Genes: SQ5_RS04505

14. Deoxycytidine Deaminase, EC 3.5.4.5
   Deoxycytidine + H2O + H+ -> Deoxyuridine + Ammonium  (cytosol)
   Genes: SQ5_RS04850

15. 5-Nucleotidase (CMP), EC 3.1.3.5, 3.1.3.91
   CMP + H2O -> Cytidine + phosphate  (cytosol)
   Genes: SQ5_RS04505

16. 5-Nucleotidase (dTMP), EC 3.1.3.35, 3.1.3.5, 3.1.3.89
   dTMP + H2O -> phosphate + Thymidine  (cytosol)
   Genes: SQ5_RS04505

Subsystem: Pyrimidine catabolism